D-Amino acid metabolism - Klebsiella pneumoniae subsp. pneumoniae 1084 (serotype K1)
KEGG pathway kpp00470
Organism: Klebsiella pneumoniae subsp. pneumoniae 1084 (serotype K1) (Prokaryotes > Bacteria > Enterobacteria > Klebsiella)
Derived from the reference map by orthology, which does not show that the pathway is active here.
Class: Metabolism > Metabolism of other amino acids

## Reactions
- L-Arginine <=> D-Arginine (R00567, EC 5.1.1.10). Catalysed by amino-acid racemase: A79E_0853.
- L-Alanine <=> D-Alanine (R00401, EC 5.1.1.1). Catalysed by alanine racemase: A79E_1927, A79E_4750.
- L-Glutamine <=> D-Glutamine (R00579, EC 5.1.1.10). Catalysed by amino-acid racemase: A79E_0853.
- D-Glutamine => D-Glutamate. D-Glutamine + H2O <=> D-Glutamate + Ammonia (R01579, EC 3.5.1.2). Catalysed by glutaminase: A79E_2592.
- D-Glutamate => UDP-N-acetylmuramoyl-L-alanyl-D-glutamate. ATP + UDP-N-acetylmuramoyl-L-alanine + D-Glutamate <=> ADP + Orthophosphate + UDP-N-acetylmuramoyl-L-alanyl-D-glutamate (R02783, EC 6.3.2.9). Catalysed by UDP-N-acetylmuramoylalanine--D-glutamate ligase: A79E_4209.
- N-Acetyl-D-glutamate <=> N-Acetyl-L-glutamate (R13097, EC 5.1.1.25). Catalysed by L-Ala-D/L-Glu epimerase / N-acetyl-D-glutamate racemase: A79E_2870.
- L-Glutamate <=> D-Glutamate (R00260, EC 5.1.1.3). Catalysed by glutamate racemase: A79E_4933.
- L-Serine <=> D-Serine (R00589, EC 5.1.1.10). Catalysed by amino-acid racemase: A79E_0853.
- D-Serine <=> Pyruvate. D-Serine <=> Pyruvate + Ammonia (R00221, EC 4.3.1.18). Catalysed by D-serine dehydratase: A79E_0025, A79E_4357.
- L-Ornithine <=> D-Ornithine (R00672, EC 5.1.1.10). Catalysed by amino-acid racemase: A79E_0853.
- D-Phenylalanine => Phenylpyruvate. D-Phenylalanine + H2O + Quinone <=> Phenylpyruvate + Ammonia + Hydroquinone (R01374, EC 1.4.5.1). Catalysed by D-amino-acid dehydrogenase: A79E_1926, A79E_2067.
- L-Cysteine <=> D-Cysteine (R00903, EC 5.1.1.10). Catalysed by amino-acid racemase: A79E_0853.
- D-Cysteine => Pyruvate. D-Cysteine + H2O <=> Hydrogen sulfide + Ammonia + Pyruvate (R01874, EC 4.4.1.15). Catalysed by D-cysteine desulfhydrase: A79E_1814.
- LL-2,6-Diaminoheptanedioate <=> meso-2,6-Diaminoheptanedioate (R02735, EC 5.1.1.7). Catalysed by diaminopimelate epimerase: A79E_4879.
- meso-2,6-Diaminoheptanedioate => L-Lysine. meso-2,6-Diaminoheptanedioate <=> L-Lysine + CO2 (R00451, EC 4.1.1.20). Catalysed by diaminopimelate decarboxylase: A79E_0855.
- L-Lysine <=> D-Lysine (R00460, EC 5.1.1.10). Catalysed by amino-acid racemase: A79E_0853.

## Other genes on the map
- A79E_3962: D-alanine-D-alanine ligase
- A79E_4204: D-alanine-D-alanine ligase
